A KEGG organism pathway
Organism: Rhodoferax sp. GW822-FHT02A01 (Prokaryotes > Bacteria > Betaproteobacteria > Rhodoferax)
Projected from a reference pathway through KEGG orthologs, so not all of it need apply to this organism.
Only part of this genome's gene assignments is listed here.

Genes:
- glsA (AAGF34_07945): glutaminase [K01425; EC 3.5.1.2]
- nifA (AAGF34_03765): Nif-specific regulatory protein [K02584]
- rpoN (AAGF34_02700): RNA polymerase sigma-54 factor [K03092]
- cybH (AAGF34_15860): Ni/Fe-hydrogenase 1 B-type cytochrome subunit [K03620]
- ompR (AAGF34_21350): two-component system, OmpR family, phosphate regulon response regulator OmpR [K07659]

Name of this pathway: Two-component system - Rhodoferax sp. GW822-FHT02A01
KEGG pathway rhog02020
Class: Environmental Information Processing > Signal transduction

Two-component signal transduction systems enable bacteria to sense, respond, and adapt to changes in their environment or in their intracellular state. Each two-component system consists of a sensor protein-histidine kinase (HK) and a response regulator (RR). In the prototypical two-component pathway, the sensor HK phosphorylates its own conserved His residue in response to a signal(s) in the environment. Subsequently, the phosphoryl group of HK is transferred onto a specific Asp residue on the RR. The activated RR can then effect changes in cellular physiology, often by regulating gene expression. Two-component pathways thus often enable cells to sense and respond to stimuli by inducing changes in transcription.
